Pathway: Cobalamin transport and metabolism - Streptomyces sp. N50
KEGG pathway strk04980
Organism: Streptomyces sp. N50 (Prokaryotes > Bacteria > Actinomycetota > Streptomyces)
The steps and any description are KEGG's general ones. This genome's genes are matched to them by orthology.
Only part of this genome's gene assignments is listed here.
Class: Organismal Systems > Digestive system

Interactions and regulation (reference wiring, genes placed by orthology)
Key: -> activation, -| inhibition, => induced expression, =| repressed expression, --- binding, -+- dissociation, ..> indirect effect, -/- lost interaction, ... state change.
Cobamide coenzyme --- meaB

Genes
meaB (R2B38_29020): GTPase [K07588; EC 3.6.5.-]
meaB (R2B38_33800): GTPase [K07588; EC 3.6.5.-]
